One subsystem of Gut microbiome atlas model msp_0379, a genome-scale metabolic model of Merdimonas faecis (metagenomic species pangenome msp_0379): 5 reactions.
The model file names no subsystems; reactions are grouped by the subsystem or pathway that their identifiers have in BiGG, VMH, KEGG or MetaCyc, so a group may be only a fragment of its pathway.

reaction | equation | compartment | EC | gene rule | PMID
Sphingomyelin cholinephosphohydrolase | H2O + Sphingomyelin => Ceramide + Phosphocholine | cytosol | 3.1.4.12 | - | -
beta-D-Galactosyl-1,4-beta-D-glucosylceramide galactohydrolase | H2O + LacCer => beta D-Galactose + Glucocerebroside | cytosol | 3.2.1.23 | - | -
D-Glucosyl-N-acylsphingosine glucohydrolase | H2O + Glucocerebroside => D-Glucose + Ceramide | cytosol | 3.2.1.45 | - | -
beta-D-Galactosyl-1,4-beta-D-glucosylceramide galactohydrolase | H2O + LacCer => Galactose + Glucocerebroside | cytosol | 3.2.1.23 | - | -
Digalactosylceramide galactohydrolase | H2O + Digalactosylceramide => Galactose + Cerebroside | cytosol | 3.2.1.22 | - | -

Subsystem: Sphingolipid metabolism